Folate metabolism in Bacillus cereus BAG3O 2
Subsystem of AGORA2 Bacillus cereus BAG3O 2, a genome-scale metabolic model of Bacillus cereus BAG3O 2, version 2.01. It holds 29 reactions and 42 genes.

reaction | equation | compartment | EC | gene rule | PMID
4-amino-4-deoxychorismate synthase | chorismate + L-glutamine → 4-amino-4-deoxychorismate + L-glutamate | cytosol | 2.6.1.85 | 1053182.3.10_22.peg or 1053182.3.9_21.peg | -
4-aminobenzoate synthase | 4-amino-4-deoxychorismate → 4-Aminobenzoate + proton + Pyruvate | cytosol | 4.1.3.38 | 1053182.3.8.peg | -
dihydropteroate synthase | 2-Amino-4-hydroxy-6-hydroxymethyl-7,8-dihydropteridine + 4-Aminobenzoate → Dihydropteroate + Water | cytosol | 2.5.1.15 | (WP_002097868.1 or IE1_RS00030) or WP_000664630.1 | -
dihydrofolate synthase | ATP + Dihydropteroate + L-glutamate → ADP + 7,8-Dihydrofolate + proton + hydrogenphosphate | cytosol | 6.3.2.12 | 1053182.3.1074_11_19.peg | -
dihydrofolate reductase | 7,8-Dihydrofolate + Nicotinamide adenine dinucleotide phosphate ⇌ Folate + Nicotinamide adenine dinucleotide phosphate - reduced | cytosol | 1.5.1.3 | WP_000637218.1 or IE1_RS24535 or IE1_RS17300 | -
Dihydrofolate Reductase | 7,8-Dihydrofolate + proton + Nicotinamide adenine dinucleotide phosphate - reduced ⇌ Nicotinamide adenine dinucleotide phosphate + 5,6,7,8-Tetrahydrofolate | cytosol | 1.5.1.3 | 1053182.3.3478_12.peg or 1053182.3.4944_12.peg or 1053182.3.7_16.peg | -
5-Formyltetrahydrofolate:L-glutamate N-formiminotransferase | 5-formyltetrahydrofolate(2-) + L-glutamate ⇌ proton + N-Formyl-L-glutamate + 5,6,7,8-Tetrahydrofolate | cytosol | - | IE1_RS08465 or WP_000598805.1 | -
TetrahydrofolateL-glutamate gamma-ligase (ADP-forming) | ATP + L-glutamate + 5,6,7,8-Tetrahydrofolate → ADP + proton + hydrogenphosphate + Tetrahydrofolyl-[Glu](2) | cytosol | 6.3.2.17 | 1053182.3.1074_11_19.peg | -
Formate-Tetrahydrofolate Ligase | ATP + Formate + 5,6,7,8-Tetrahydrofolate → 10-Formyltetrahydrofolate + ADP + hydrogenphosphate | cytosol | 6.3.2.17 | IE1_RS17750 or WP_014482011.1 | -
Folylpolyglutamate Synthetase (10Fthf) | 10-Formyltetrahydrofolate + ATP + 4 L-glutamate → 10-formyltetrahydrofolate-[Glu](5) + ADP + 3 Water + proton + hydrogenphosphate | cytosol | 6.3.2.17 | IE1_RS05480 and IE1_RS05480 | -
Methenyltetrahydrofolate Cyclohydrolase | Water + 5,10-Methenyltetrahydrofolate ⇌ 10-Formyltetrahydrofolate + proton | cytosol | 3.5.4.9 | (WP_014482011.1 or IE1_RS17750) or (IE1_RS06845 and IE1_RS06845) | -
Glutamate formiminotransferase (EC 2.1.2.5) @ Glutamate formyltransferase | 5-Formiminotetrahydrofolate + L-glutamate ⇌ N-Formimidoyl-L-glutamate + proton + 5,6,7,8-Tetrahydrofolate | cytosol | 2.1.2.5 | IE1_RS08465 or WP_000598805.1 | -
Glycine Cleavage System | Glycine + Nicotinamide adenine dinucleotide + 5,6,7,8-Tetrahydrofolate → Carbon dioxide + 5,10-Methylenetetrahydrofolate + Nicotinamide adenine dinucleotide - reduced + Ammonium | cytosol | 2.1.2.10 | IE1_RS26135 or WP_000088588.1 | -
methylenetetrahydrofolate reductase NADPH2 | 5-Methyltetrahydrofolate + Nicotinamide adenine dinucleotide phosphate ⇌ 2 proton + 5,10-Methylenetetrahydrofolate + Nicotinamide adenine dinucleotide phosphate - reduced | cytosol | 1.5.1.20 | IE1_RS06500 | -
Methylenetetrahydrofolate Dehydrogenase (NADP) | 5,10-Methylenetetrahydrofolate + Nicotinamide adenine dinucleotide phosphate ⇌ 5,10-Methenyltetrahydrofolate + Nicotinamide adenine dinucleotide phosphate - reduced | cytosol | 1.5.1.5 | IE1_RS06845 and IE1_RS06845 | -
aminomethyltransferase | 5-formyltetrahydrofolate(2-) + proton ⇌ Water + 5,10-Methenyltetrahydrofolate | cytosol | - | WP_000088588.1 or IE1_RS26135 | -
rxn03005 | N2-Formyl-N1-(5-phospho-D-ribosyl)glycinamide + 2 proton + 5,6,7,8-Tetrahydrofolate ⇌ N1-(5-Phospho-D-ribosyl)glycinamide + Water + 5,10-Methenyltetrahydrofolate | cytosol | - | WP_000088588.1 or IE1_RS26135 | -
dihydropteroate synthase | 2-Amino-4-hydroxy-6-hydroxymethyl-7,8-dihydropteridine diphosphate + 4-Aminobenzoate → Dihydropteroate + Diphosphate | cytosol | 2.5.1.15 | 1053182.3.7_16.peg | -
alkaline phosphatase (Dihydroneopterin) | 7,8-dihydroneopterin 3-triphosphate(4-) + 3 Water → Dihydroneopterin + 2 proton + 3 hydrogenphosphate | cytosol | 3.1.3.1 | WP_000434879.1 or IE1_RS13045 or WP_000750565.1 or WP_000880691.1 or WP_000935928.1 or IE1_RS06035 or WP_000418919.1 or WP_000437066.1 or WP_000347517.1 or WP_000454754.1 or WP_000714912.1 | -
dihydroneopterin aldolase | Dihydroneopterin → 2-Amino-4-hydroxy-6-hydroxymethyl-7,8-dihydropteridine + glycolaldehyde | cytosol | 4.1.2.25 | 1053182.3.6_7.peg | -
2-amino-4-hydroxy-6-hydroxymethyldihydropteridine diphosphokinase | 2-Amino-4-hydroxy-6-hydroxymethyl-7,8-dihydropteridine + ATP → 2-Amino-4-hydroxy-6-hydroxymethyl-7,8-dihydropteridine diphosphate + AMP + proton | cytosol | 2.7.6.3 | 1053182.3.5.peg | -
Meso-diaminopimelate D-dehydrogenase | meso-2,6-Diaminoheptanedioate + Water + Nicotinamide adenine dinucleotide phosphate ⇌ proton + L-2-Amino-6-oxopimelate + Nicotinamide adenine dinucleotide phosphate - reduced + Ammonium | cytosol | 1.4.1.16 | 1053182.3.4176.peg | -
Dihydroneopterin triphosphate pyrophosphatase | 7,8-dihydroneopterin 3-triphosphate(4-) + Water → Dihydroneopterin monophosphate + proton + Diphosphate | cytosol | 3.6.1.- | - | -
Dihydroneopterin monophosphate dephosphorylase | Dihydroneopterin monophosphate + Water → Dihydroneopterin + hydrogenphosphate | cytosol | 3.6.1.- | - | -
5-Formethyltetrahydrofolate Cyclo-Ligase | 5-formyltetrahydrofolate(2-) + ATP → ADP + 5,10-Methenyltetrahydrofolate + hydrogenphosphate | cytosol | 6.3.3.2 | WP_000642747.1 or IE1_RS06445 or WP_000366585.1 | -
GTP 7, 8-8, 9-Dihydrolase | GTP + Water → Formamidopyrimidine nucleoside triphosphate | cytosol | 3.5.4.16 | IE1_RS20305 or (WP_000504391.1 or IE1_RS12905) | -
Formamidopyrimidine Nucleoside Triphosphate 7, 8-8, 9-Dihydrolase | Formamidopyrimidine nucleoside triphosphate + Water → 2,5-Diaminopyrimidine nucleoside triphosphate + Formate + proton | cytosol | 3.5.4.16 | IE1_RS20305 or (IE1_RS12905 or WP_000504391.1) | -
GTP 7, 8-8, 9-Dihydrolase | 2,5-Diaminopyrimidine nucleoside triphosphate → 2,5-Diamino-6-(5-triphosphoryl-3,4-trihydroxy-2-oxopentyl)- amino-4-oxopyrimidine | cytosol | 3.5.4.16 | IE1_RS20305 or (IE1_RS12905 or WP_000504391.1) | -
2-Amino-4-Hydroxy-6- (Erythro-1, 2, 3-Trihydroxypropyl) Dihydropteridine Triphosphate 7, 8-8, 9-Dihydrolase | 7,8-dihydroneopterin 3-triphosphate(4-) + Water → 2,5-Diamino-6-(5-triphosphoryl-3,4-trihydroxy-2-oxopentyl)- amino-4-oxopyrimidine | cytosol | 3.5.4.16 | IE1_RS20305 or (IE1_RS12905 or WP_000504391.1) | -